yh2_transposed_filled_constrained (YahyaFarooqi/AntiGEM): Lipids
Organism: Bacillus subtilis subsp. subtilis str. 168
28 reactions and 21 genes.
The model file names no subsystems; reactions are grouped by the subsystem or pathway that their identifiers have in BiGG, VMH, KEGG or MetaCyc, so a group may be only a fragment of its pathway.

- Acetyl-CoA + Decanoyl CoA ⇌ 3-Oxododecanoyl-CoA + CoA in the cytosol. Acetyl CoA C acyltransferase  decanoyl CoA (EC 2.3.1.16), encoded by fadA.
- Acetyl-CoA + Dodecanoyl CoA n C120CoA ⇌ 3-Oxotetradecanoyl-CoA + CoA in the cytosol. Acetyl CoA C acyltransferase  dodecanoyl CoA, encoded by fadA.
- Acetoacetyl-CoA + H+ + NADH ⇌ S 3 Hydroxybutyryl CoA + NAD+ in the cytosol. 3 hydroxyacyl CoA dehydrogenase  acetoacetyl CoA (EC 1.1.1.35), encoded by fadN or mmgB.
- S 3 Hydroxybutyryl CoA ⇌ Crotonoyl-CoA + H2O in the cytosol. 3 hydroxyacyl CoA dehydratase  3 hydroxybutanoyl CoA (EC 4.2.1.150, 4.2.1.17, 4.2.1.55), encoded by ldeF or fadB.
- 2-Methylprop-2-enoyl-CoA + H2O + H+ ⇌ S 3 Hydroxyisobutyryl CoA in the cytosol. Enoyl CoA hydratase  bacterial (EC 4.2.1.17), encoded by ldeF or fadB.
- (S)-3-Hydroxydodecanoyl-CoA ⇌ H2O + Trans Dodec 2 enoyl CoA in the cytosol. 3 hydroxyacyl CoA dehydratase  3 hydroxydodecanoyl CoA (EC 4.2.1.17, 4.2.1.74), encoded by fadB or ldeF.
- Dodecanoyl CoA n C120CoA + NAD+ ⇌ H+ + NADH + Trans Dodec 2 enoyl CoA in the cytosol. Acyl CoA dehydrogenase  dodecanoyl CoA, encoded by mmgC or acdA.
- ATP + CoA + Fatty acid (Iso-C14:0) ⇌ AMP + Iso C140 CoA + Diphosphate in the cytosol. Fatty acid  CoA ligase  Iso C140, encoded by ldeI or yhfT or lcfA or lcfB.
- 0.01 1 Acyl sn glycerol 3 phsophate + 0.07 Iso C170 CoA + 0.17 Anteiso C170 CoA + 0.01 Iso C140 CoA + 0.2 Iso C150 CoA + 0.34 Anteiso C150 CoA + 0.05 Iso C160 CoA + 0.1 Palmitoyl-CoA (n-C16:0CoA) + 0.03 Stearyl CoA n C180CoA + 0.03 Tetradecanoyl-CoA (n-C14:0CoA) ⇌ 0.01 1 2 diacyl sn glycerol 3 phosphate + CoA in the cytosol. 1 acylglycerol 3 phosphate O acyltransferase, encoded by plsC.
- 0.01 1 2 diacyl sn glycerol 3 phosphate + H2O → 0.01 1 2 diacylglycerol + Phosphate in the cytosol. Phosphatidic acid phosphatase, no gene assigned.
- 0.01 1 2 diacylglycerol + UDPglucose → H+ + 0.01 Monoglucosyl 1 2 diacylglycerol + UDP in the cytosol. UDP glucosyltransferase  monoglucosyl, encoded by ugtP.
- 0.01 1 2 diacylglycerol + 3 UDPglucose → 3 H+ + 0.01 Triglucosyl 1 2 diacylglycerol + 3 UDP in the cytosol. UDP glucosyltransferase  triglucosyl, encoded by ugtP.
- 0.01 1 2 diacylglycerol + 2 UDPglucose → 0.01 Diglucosyl 1 2 diacylglycerol + 2 H+ + 2 UDP in the cytosol. UDP glucosyltransferase  diglucosyl, encoded by ugtP.
- 0.01 1 2 diacyl sn glycerol 3 phosphate + CTP + H+ → 0.01 CDPdiacylglycerol B subtilis + Diphosphate in the cytosol. Phosphatidate cytidylyltransferase, encoded by cdsA.
- 0.01 CDPdiacylglycerol B subtilis + Glycerol 3-phosphate → CMP + H+ + 0.01 Phosphatidylglycerophosphate B subtilis in the cytosol. CDPdiacylglycerolsn glycerol 3 phosphate 3 phosphatidyltransferase, encoded by pgsA.
- H2O + 0.01 Phosphatidylglycerophosphate B subtilis → 0.01 Phosphatidylglycerol B subtils + Phosphate in the cytosol. Phosphatidylglycerophosphate phosphohydrolase, no gene assigned.
- 0.02 Phosphatidylglycerol B subtils → 0.01 Cardiolipin B subtilis + Glycerol in the cytosol. Cardiolipin synthase, encoded by clsB or clsC or clsA.
- ATP + L-Lysine + 0.01 Phosphatidylglycerol B subtils → AMP + H+ + 0.01 Lysylphophatidylglycerol + Diphosphate in the cytosol. Lysylphosphatidylglycerol synthesis, encoded by BG12900.
- 0.01 CDPdiacylglycerol B subtilis + L-Serine → CMP + H+ + 0.01 Phosphatidylserine B subtilis in the cytosol. CDPdiacylglycerol serine O phosphatidyltransferase, encoded by pssA.
- 0.01 Phosphatidylserine B subtilis → CO2 + 0.01 Phosphatidylethanolamine B subtilis in the cytosol. Phosphatidylserine decarboxylase, encoded by psd.
- 0.07 Iso C170 CoA + 0.17 Anteiso C170 CoA + 0.01 Iso C140 CoA + 0.2 Iso C150 CoA + 0.34 Anteiso C150 CoA + 0.05 Iso C160 CoA + Glycerol 3-phosphate + 0.1 Palmitoyl-CoA (n-C16:0CoA) + 0.03 Stearyl CoA n C180CoA + 0.03 Tetradecanoyl-CoA (n-C14:0CoA) → 0.01 1 Acyl sn glycerol 3 phsophate + CoA in the cytosol. Glycerol 3 phosphate O acyltransferase, no gene assigned.
- ATP + CoA + Fatty acid (Iso-C15:0) ⇌ AMP + Iso C150 CoA + Diphosphate in the cytosol. Fatty acid  CoA ligase  Iso C150, encoded by yhfT or ldeI or lcfA or lcfB.
- Decanoyl CoA + NAD+ ⇌ Trans-Dec-2-enoyl-CoA + H+ + NADH in the cytosol. Acyl CoA dehydrogenase  decanoyl CoA (EC 1.3.99.3), encoded by acdA or mmgC.
- NAD+ + Palmitoyl-CoA (n-C16:0CoA) ⇌ H+ + Trans-Hexadec-2-enoyl-CoA + NADH in the cytosol. Acyl-CoA dehydrogenase (hexadecanoyl-CoA), encoded by mmgC or acdA.
- ATP + CoA + Fatty acid (Iso-C17:0) ⇌ AMP + Iso C170 CoA + Diphosphate in the cytosol. Fatty acid  CoA ligase  Iso C170, encoded by yhfT or ldeI or lcfB or lcfA.
- ATP + CoA + Fatty acid (Anteiso-C17:0) ⇌ AMP + Anteiso C170 CoA + Diphosphate in the cytosol. Fatty acid  CoA ligase  anteiso C170, encoded by lcfA or lcfB or yhfT or ldeI.
- ATP + CoA + Fatty acid (Anteiso-C15:0) ⇌ AMP + Anteiso C150 CoA + Diphosphate in the cytosol. Fatty acid  CoA ligase  anteiso C150, encoded by lcfA or ldeI or yhfT or lcfB.
- ATP + CoA + Fatty acid (iso-C16:0) ⇌ AMP + Iso C160 CoA + Diphosphate in the cytosol. Fatty acid  CoA ligase  Iso C160, encoded by lcfB or yhfT or ldeI or lcfA.